2702.514 (emmamglass/bacterialvaginosis_interactions): Aminobenzoate degradation
Organism: Gardnerella vaginalis
4 reactions and 5 genes.
The model file names no subsystems; reactions are grouped by the subsystem or pathway that their identifiers have in BiGG, VMH, KEGG or MetaCyc, so a group may be only a fragment of its pathway.
Identifiers like pstg:E8M01_18255 are KEGG genes, often of other species, which seem to stand in for this genome's matching genes.

- NAD + Vanillin + H2O <-> NADH + Vanillate + 2 H+ in the cytosol. vanillin:NAD oxidoreductase (EC 1.2.1.67), encoded by pstg:E8M01_18255 or phr:C6569_00880.
- Nitrobenzol + NADPH + H+ <-> Nitrosobenzene + H2O + NADP in the cytosol. nitrosobenzene:NADP+ oxidoreductase (EC 1.7.1.-), encoded by ag:AAK26512.
- NADPH + H+ + Nitrosobenzene <-> N-Hydroxyarylamine + NADP in the cytosol. hydroxylaminobenzene:NADP+ oxidoreductase (EC 1.7.1.-), encoded by ag:AAK26512.
- Benzamide + H2O -> Benzoate + NH3 in the cytosol. Acylamide aminohydrolase (EC 3.5.1.4), encoded by lagg:B0E33_10030 or vei:Veis_0353.

Genes: pstg:E8M01_18255, phr:C6569_00880, ag:AAK26512, lagg:B0E33_10030, vei:Veis_0353